A KEGG organism pathway
Organism: Mannheimia varigena USDA-ARS-USMARC-1296 (Prokaryotes > Bacteria > other Gammaproteobacteria > Mannheimia)
Projected from a reference pathway through KEGG orthologs, so not all of it need apply to this organism.

[Reaction sequence 1]
Step 1: UDP-N-acetyl-alpha-D-glucosamine => UDP-3-O-(3-hydroxytetradecanoyl)-N-acetylglucosamine. (3R)-3-Hydroxytetradecanoyl-[acyl-carrier protein] + UDP-N-acetyl-alpha-D-glucosamine <=> Acyl-carrier protein + UDP-3-O-(3-hydroxytetradecanoyl)-N-acetylglucosamine (R04567, EC 2.3.1.129). Catalysed by UDP-N-acetylglucosamine acyltransferase: X808_8220.
Step 2: UDP-3-O-(3-hydroxytetradecanoyl)-N-acetylglucosamine => UDP-3-O-(3-hydroxytetradecanoyl)-D-glucosamine. UDP-3-O-(3-hydroxytetradecanoyl)-N-acetylglucosamine + H2O <=> UDP-3-O-(3-hydroxytetradecanoyl)-D-glucosamine + Acetate (R04587, EC 3.5.1.108). Catalysed by UDP-3-O-[3-hydroxymyristoyl] N-acetylglucosamine deacetylase: X808_17540.
Step 3: UDP-3-O-(3-hydroxytetradecanoyl)-D-glucosamine => UDP-2,3-bis(3-hydroxytetradecanoyl)glucosamine. UDP-3-O-(3-hydroxytetradecanoyl)-D-glucosamine + (3R)-3-Hydroxytetradecanoyl-[acyl-carrier protein] <=> UDP-2,3-bis(3-hydroxytetradecanoyl)glucosamine + Acyl-carrier protein (R04550, EC 2.3.1.191). Catalysed by UDP-3-O-[3-hydroxymyristoyl] glucosamine N-acyltransferase: X808_8240.
Step 4: UDP-2,3-bis(3-hydroxytetradecanoyl)glucosamine => Lipid X. UDP-2,3-bis(3-hydroxytetradecanoyl)glucosamine + H2O <=> UMP + Lipid X (R04549, EC 3.6.1.54). Catalysed by UDP-2,3-diacylglucosamine hydrolase: X808_19320.
Step 5: UDP-2,3-bis(3-hydroxytetradecanoyl)glucosamine + Lipid X => Lipid A disaccharide. UDP-2,3-bis(3-hydroxytetradecanoyl)glucosamine + Lipid X <=> UDP + Lipid A disaccharide (R04606, EC 2.4.1.182). Catalysed by lipid-A-disaccharide synthase: X808_3740.
Step 6: Lipid A disaccharide => 2,3,2'3'-Tetrakis(3-hydroxytetradecanoyl)-D-glucosaminyl-1,6-beta-D-glucosamine 1,4'-bisphosphate. ATP + Lipid A disaccharide <=> ADP + 2,3,2'3'-Tetrakis(3-hydroxytetradecanoyl)-D-glucosaminyl-1,6-beta-D-glucosamine 1,4'-bisphosphate (R04657, EC 2.7.1.130). Catalysed by tetraacyldisaccharide 4'-kinase: X808_4990.
Step 7: 2,3,2'3'-Tetrakis(3-hydroxytetradecanoyl)-D-glucosaminyl-1,6-beta-D-glucosamine 1,4'-bisphosphate => 3-Deoxy-D-manno-octulosonyl-lipid IV(A). 2,3,2'3'-Tetrakis(3-hydroxytetradecanoyl)-D-glucosaminyl-1,6-beta-D-glucosamine 1,4'-bisphosphate + CMP-3-deoxy-D-manno-octulosonate <=> 3-Deoxy-D-manno-octulosonyl-lipid IV(A) + CMP (R04658, EC 2.4.99.12). Catalysed by 3-deoxy-D-manno-octulosonic-acid transferase: X808_15210.
Step 8: 3-Deoxy-D-manno-octulosonyl-lipid IV(A) => KDO2-lipid IVA. 3-Deoxy-D-manno-octulosonyl-lipid IV(A) + CMP-3-deoxy-D-manno-octulosonate <=> KDO2-lipid IVA + CMP (R05074, EC 2.4.99.13). Catalysed by 3-deoxy-D-manno-octulosonic-acid transferase: X808_15210.
Step 9: KDO2-lipid IVA => Lauroyl-KDO2-lipid IV(A). Dodecanoyl-[acyl-carrier protein] + KDO2-lipid IVA <=> Lauroyl-KDO2-lipid IV(A) + Acyl-carrier protein (R05146, EC 2.3.1.241). Catalysed by Kdo2-lipid IVA lauroyltransferase/acyltransferase: X808_7350.
Step 10: Lauroyl-KDO2-lipid IV(A) => KDO2-lipid A. Tetradecanoyl-[acp] + Lauroyl-KDO2-lipid IV(A) <=> KDO2-lipid A + Acyl-carrier protein (R05075, EC 2.3.1.243). Catalysed by lauroyl-Kdo2-lipid IVA myristoyltransferase: X808_5310.

[Further reactions]
  3-Deoxy-D-manno-octulosonyl-lipid IV(A) => 4-O-Phospho-alpha-Kdo-(2->6)-lipid IVA. 3-Deoxy-D-manno-octulosonyl-lipid IV(A) + ATP <=> 4-O-Phospho-alpha-Kdo-(2->6)-lipid IVA + ADP (R09767, EC 2.7.1.166). Catalysed by 3-deoxy-D-manno-octulosonic acid kinase: X808_14960.
  (9Z)-Hexadec-9-enoyl-KDO2-lipid IV(A) => Palmitoleoyl-myristoyl-KDO2-lipid A. Tetradecanoyl-[acp] + (9Z)-Hexadec-9-enoyl-KDO2-lipid IV(A) <=> Palmitoleoyl-myristoyl-KDO2-lipid A + Acyl-carrier protein (R12197, EC 2.3.1.243). Catalysed by lauroyl-Kdo2-lipid IVA myristoyltransferase: X808_5310.
  D-Arabinose 5-phosphate => 3-Deoxy-D-manno-octulosonate 8-phosphate. 3-Deoxy-D-manno-octulosonate 8-phosphate + Orthophosphate <=> Phosphoenolpyruvate + D-Arabinose 5-phosphate + H2O (R03254, EC 2.5.1.55). Catalysed by 2-dehydro-3-deoxyphosphooctonate aldolase (KDO 8-P synthase): X808_16380.
  3-Deoxy-D-manno-octulosonate 8-phosphate => 3-Deoxy-D-manno-octulosonate. 3-Deoxy-D-manno-octulosonate 8-phosphate + H2O <=> 3-Deoxy-D-manno-octulosonate + Orthophosphate (R03350, EC 3.1.3.45). Catalysed by 3-deoxy-D-manno-octulosonate 8-phosphate phosphatase (KDO 8-P phosphatase): X808_17840.
  3-Deoxy-D-manno-octulosonate => CMP-3-deoxy-D-manno-octulosonate. CTP + 3-Deoxy-D-manno-octulosonate <=> Diphosphate + CMP-3-deoxy-D-manno-octulosonate (R03351, EC 2.7.7.38). Catalysed by 3-deoxy-manno-octulosonate cytidylyltransferase (CMP-KDO synthetase): X808_5700.
  Sedoheptulose 7-phosphate <=> D-glycero-beta-D-manno-Heptose 7-phosphate (R05645, EC 5.3.1.28). Catalysed by D-sedoheptulose 7-phosphate isomerase: X808_11890.
  D-glycero-beta-D-manno-Heptose 7-phosphate => D-glycero-beta-D-manno-Heptose 1,7-bisphosphate. ATP + D-glycero-beta-D-manno-Heptose 7-phosphate <=> ADP + D-glycero-beta-D-manno-Heptose 1,7-bisphosphate (R05646, EC 2.7.1.167). Catalysed by D-beta-D-heptose 7-phosphate kinase / D-beta-D-heptose 1-phosphate adenosyltransferase: X808_13770.
  D-glycero-beta-D-manno-Heptose 1,7-bisphosphate => D-glycero-beta-D-manno-Heptose 1-phosphate. D-glycero-beta-D-manno-Heptose 1,7-bisphosphate + H2O <=> D-glycero-beta-D-manno-Heptose 1-phosphate + Orthophosphate (R05647, EC 3.1.3.82). Catalysed by D-glycero-D-manno-heptose 1,7-bisphosphate phosphatase: X808_13620.
  D-glycero-beta-D-manno-Heptose 1-phosphate => ADP-D-glycero-beta-D-manno-heptose. ATP + D-glycero-beta-D-manno-Heptose 1-phosphate <=> Diphosphate + ADP-D-glycero-beta-D-manno-heptose (R05644, EC 2.7.7.70). Catalysed by D-beta-D-heptose 7-phosphate kinase / D-beta-D-heptose 1-phosphate adenosyltransferase: X808_13770.
  ADP-D-glycero-beta-D-manno-heptose <=> ADP-L-glycero-beta-D-manno-heptose (R05176, EC 5.1.3.20). Catalysed by ADP-L-glycero-D-manno-heptose 6-epimerase: X808_19720.
  Sedoheptulose 7-phosphate <=> D-glycero-alpha-D-manno-Heptose 7-phosphate (R09769, EC 5.3.1.28). Catalysed by D-sedoheptulose 7-phosphate isomerase: X808_11890.
  D-glycero-alpha-D-manno-Heptose 1,7-bisphosphate => D-glycero-alpha-D-manno-Heptose 1-phosphate. D-glycero-alpha-D-manno-Heptose 1,7-bisphosphate + H2O <=> D-glycero-alpha-D-manno-Heptose 1-phosphate + Orthophosphate (R09771, EC 3.1.3.83). Catalysed by D-glycero-D-manno-heptose 1,7-bisphosphate phosphatase: X808_13620.
  Octadecanoyl-[acyl-carrier protein] + H. pylori KDO2-lipid IVA <=> Stearoyl-KDO2-lipid IVA + Acyl-carrier protein (R12193, EC 2.3.1.-). Catalysed by Kdo2-lipid IVA lauroyltransferase/acyltransferase: X808_7350.
  D-Arabinose 5-phosphate <=> D-Ribulose 5-phosphate (R01530, EC 5.3.1.13). Catalysed by arabinose-5-phosphate isomerase: X808_770.
  3-Deoxy-D-manno-octulosonyl-lipid IV(A) + CMP-3-deoxy-D-manno-octulosonate <=> Di[3-deoxy-D-manno-octulosonyl]-lipid IV(A) + CMP (R06285, EC 2.4.99.13). Catalysed by 3-deoxy-D-manno-octulosonic-acid transferase: X808_15210.

[Other genes on the map]
  X808_18140: Lipopolysaccharide heptosyltransferase 1 [K02841; EC 2.4.99.23]
  X808_18150: Lipopolysaccharide heptosyltransferase II [K02843; EC 2.4.99.24]
  X808_3080: hypothetical protein [K02847; EC 2.4.99.26]

The pathway described above: Lipopolysaccharide biosynthesis - Mannheimia varigena USDA-ARS-USMARC-1296
KEGG pathway mvi00540
Class: Metabolism > Glycan biosynthesis and metabolism

[Modules complete in this genome]
  KDO2-lipid A biosynthesis, Raetz pathway, LpxL-LpxM type (M00060)
